Protein processing in endoplasmic reticulum - Streptomyces lydicus 103
KEGG pathway slc04141
Organism: Streptomyces lydicus 103 (Prokaryotes > Bacteria > Actinomycetota > Streptomyces)
Derived from the reference map by orthology, which does not show that the pathway is active here.
Only part of this genome's gene assignments is listed here.
Class: Genetic Information Processing > Folding, sorting and degradation

The endoplasmic reticulum (ER) is a subcellular organelle where proteins are folded with the help of lumenal chaperones. Newly synthesized peptides enter the ER via the sec61 pore and are glycosylated. Correctly folded proteins are packaged into transport vesicles that shuttle them to the Golgi complex. Misfolded proteins are retained within the ER lumen in complex with molecular chaperones. Proteins that are terminally misfolded bind to BiP and are directed toward degradation through the proteasome in a process called ER-associated degradation (ERAD). Accumulation of misfolded proteins in the ER causes ER stress and activates a signaling pathway called the unfolded protein response (UPR). In certain severe situations, however, the protective mechanisms activated by the UPR are not sufficient to restore normal ER function and cells die by apoptosis.

[Genes]
* SL103_15515: heat-shock protein Hsp20 [K13993]
